One subsystem of AGORA2 Streptococcus agalactiae FSL F2 338, a genome-scale metabolic model of Streptococcus agalactiae FSL F2 338, version 2.01: 5 reactions and 5 genes.

- L-Glutamate 5-semialdehyde -> 1-Pyrroline-5-carboxylate + Water + proton in the cytosol. L-Glutamate 5-Semialdehyde Dehydratase (Spontaneous), no gene assigned. Rhea 28237; KEGG R03314; MetaNetX MNXR99897.
- L-arginine + Glycine <-> guanidinoacetic acid + Ornithine in the cytosol. Glycine Amidinotransferase, Cytosolic (EC 2.1.4.1), encoded by fsa [WP_000873297.1] or SAG0045_RS0100125 or SAG0045_RS0105830. MetaNetX MNXR100312.
- Carbamoyl phosphate + Ornithine <-> L-citrulline + proton + hydrogenphosphate in the cytosol. ornithine carbamoyltransferase (EC 2.1.3.3), encoded by 1154803.3.1436_21.peg or 1154803.3.1501_21.peg. MetaNetX MNXR51003.
- proton + Ornithine -> Carbon dioxide + Putrescine in the cytosol. Ornithine Decarboxylase (EC 4.1.1.17), no gene assigned. Rhea 22967; KEGG R00670; MetaNetX MNXR102209.
- S-Adenosylmethioninamine + Putrescine -> 5-Methylthioadenosine + proton + Spermidine in the cytosol. Spermidine Synthase (EC 2.5.1.16), no gene assigned. KEGG R01920; MetaNetX MNXR95860.

Genes: fsa, SAG0045_RS0100125, SAG0045_RS0105830, 1154803.3.1436_21.peg, 1154803.3.1501_21.peg

Subsystem: Urea cycle